2702.435 (emmamglass/bacterialvaginosis_interactions): Glycerophospholipid metabolism
Organism: Gardnerella vaginalis
7 reactions and 6 genes.
The model file names no subsystems; reactions are grouped by the subsystem or pathway that their identifiers have in BiGG, VMH, KEGG or MetaCyc, so a group may be only a fragment of its pathway.
The model names genes by KEGG entries, such as gvh:HMPREF9231_1244. These are probably homologs, not this organism's own genes.

reaction | equation | compartment | EC | gene rule | PMID
rxn37873_c: 1.1.1.8-RXN | Glycerol-3-phosphate + NAD <=> NADH + H+ + Glycerone-phosphate | cytosol | 1.1.1.8, 1.1.1.94 | gvh:HMPREF9231_1244 | -
rxn31786_c: Glycerol-3-Phosphate Dehydrogenase (Nad(P)+)-(Nadp) | NADP + Glycerol-3-phosphate <=> NADPH + H+ + Glycerone-phosphate | cytosol | 1.1.1.94 | gvh:HMPREF9231_1244 | -
rxn06090_c: Phsophatidyl-L-serine carboxy-lyase | ps_BS + H+ <=> Phosphatidylethanolamine + CO2 | cytosol | 4.1.1.65 | tts:Ththe16_1193 | -
rxn06043_c: CTP:phosphatidate cytidyltransferase | CTP + 1,2-diacyl-sn-glycerol 3-phosphate <=> PPi + CDP-diacylglycerol | cytosol | 2.7.7.41 | gvg:HMPREF0421_20811 | -
rxn06045_c: CDPdiacylglycerol:sn-glycerol-3-phosphate 3-phosphatidyltransferase | CDP-diacylglycerol + Glycerol-3-phosphate <=> CMP + Phosphatidylglycerophosphate + H+ | cytosol | 2.7.8.5 | gvg:HMPREF0421_20860 or gvg:HMPREF0421_20870 | -
rxn06081_c: Cdp-Diacylglycerol:Phosphatidylglycerol 3-Phosphatidyltransferase | Phosphatidylglycerol + CDP-diacylglycerol <=> Cardiolipin + CMP + H+ | cytosol | 2.7.8.- | gvg:HMPREF0421_20814 | -
rxn00621_c: CTP:sn-glycerol-3-phosphate cytidylyltransferase | CTP + Glycerol-3-phosphate <=> PPi + CDPglycerol | cytosol | 2.7.7.39 | - | -